# Tetrahydromonapterin Biosynthesis (SMP0469406)

Organism: Prevotella ruminicola 23
Category: Metabolite Pathway / Metabolic
Propagated by homology from SMP0002057

## Summary
This pathway demonstrates the biosynthesis of tetrahydromonapterin in E.coli. However, it is still unclear about biological role of tetrahydromonapterin. GTP cyclohydrolase 1 generates formic acid and 7,8-dihydroneopterin 3'-triphosphate with cofactor GTP and water. 7,8-dihydroneopterin 3'-triphosphate is converted to dihydromonapterin-triphosphate by d-erythro-7,8-dihydroneopterin triphosphate epimerase (folX). Later, dihydromonapterin-triphosphate is hydroxylated to dihydromethysticin, and eventually form tetrahydromonapterin via dihydromonapterin reductase (folM) with cofactor NADPH.